AGORA 1.03 Enterococcus faecalis TX2134: Glycine, serine, alanine, and threonine metabolism
Organism: Enterococcus faecalis TX2134
13 reactions and 12 genes.

- L-2-amino-3-oxobutanoic acid + H+ → ammonioacetone + CO2 in the cytosol. L-2-amino-3-oxobutanoate decarboxylation (spontaneous) (EC 1.1.1.381), no gene assigned.
- L-aspartate(1-) + ATP → 4-Phospho-L-aspartate + ADP in the cytosol. aspartate kinase, irreversible, encoded by 749518.3.peg.778.
- L-Aspartate 4-semialdehyde + NADP+ + phosphate ⇌ 4-Phospho-L-aspartate + H+ + NADPH in the cytosol. aspartate-semialdehyde dehydrogenase (EC 1.2.1.11), encoded by 749518.3.peg.117.
- S-Aminomethyldihydrolipoylprotein + 5,6,7,8-Tetrahydrofolate → Dihydrolipolprotein + 5,10-Methylenetetrahydrofolate + Ammonium in the cytosol. glycine cleavage complex (EC 2.1.2.10), encoded by 749518.3.peg.2232.
- Dihydrolipolprotein + NAD+ → H+ + Lipoylprotein + NADH in the cytosol. glycine-cleavage complex (EC 1.8.1.4), encoded by 749518.3.peg.2232 or 749518.3.peg.2232.
- L-serine + 5,6,7,8-Tetrahydrofolate ⇌ Glycine + H2O + 5,10-Methylenetetrahydrofolate in the cytosol. Glycine Hydroxymethyltransferase, Reversible (EC 2.1.2.1), encoded by 749518.3.peg.2245.
- L-homoserine + NAD+ ⇌ L-Aspartate 4-semialdehyde + H+ + NADH in the cytosol. homoserine dehydrogenase (NADH), encoded by 749518.3.peg.2574.
- L-homoserine + NADP+ ⇌ L-Aspartate 4-semialdehyde + H+ + NADPH in the cytosol. homoserine dehydrogenase (NADPH) (EC 1.1.1.3), encoded by 749518.3.peg.2574.
- ATP + L-homoserine → ADP + H+ + O-phosphonato-L-homoserine(2-) in the cytosol. homoserine kinase (EC 2.7.1.39), encoded by 749518.3.peg.1777 or 749518.3.peg.2576.
- H2O + O-phosphonato-L-homoserine(2-) → phosphate + L-threonine in the cytosol. Threonine Synthase (EC 4.2.3.1), encoded by 749518.3.peg.2575.
- L-threonine → 2-Oxobutanoate + Ammonium in the cytosol. L-Threonine Deaminase (EC 4.3.1.19), encoded by 749518.3.peg.2270.
- 3-Phospho-D-glycerate + NAD+ ⇌ 3-phosphonatooxypyruvate(3-) + H+ + NADH in the cytosol. 3-Phospho-D-glycerateNAD+ 2-oxidoreductase, encoded by 749518.3.peg.2090 or 749518.3.peg.685.
- pyruvate + L-serine ⇌ L-alanine + 3-hydroxypyruvate in the cytosol. serine-pyruvate aminotransferase (EC 2.6.1.51), encoded by 749518.3.peg.23.